Cardiolipin Biosynthesis CL(14:1(9Z)/14:1(9Z)/14:1(11Z)/18:1(11Z)) (PW010525)

Organism: Saccharomyces cerevisiae S288C
Source: YMDB

Reactions of these enzymes among the pathway's metabolites
1. PA(14:1(9Z)/14:1(9Z)) + Hydrogen Ion + Cytidine triphosphate => Pyrophosphate + CDP-DG(14:1(9Z)/14:1(9Z)); enzyme: Phosphatidate cytidylyltransferase (CDS1), Phosphatidate cytidylyltransferase, mitochondrial (TAM41)
2. CDP-DG(14:1(9Z)/14:1(9Z)) + Glycerol 3-phosphate => PGP(16:0/16:0) + Hydrogen Ion + Cytidine monophosphate; enzyme: CDP-diacylglycerol--glycerol-3-phosphate 3-phosphatidyltransferase (PGS1)
3. PGP(16:0/16:0) + water => phosphate + PG(16:0/16:0); enzyme: Phosphatidylglycerophosphatase GEP4, mitochondrial (GEP4)
4. PG(16:0/16:0) + CDP-DG(14:1(11Z)/18:1(11Z)) => Cytidine monophosphate + Hydrogen Ion + CL(14:1(9Z)/14:1(9Z)/14:1(11Z)/18:1(11Z)); enzyme: Cardiolipin synthase (CRD1)
5. CL(14:1(9Z)/14:1(9Z)/14:1(11Z)/18:1(11Z)) => 1-MLCL(0:0/16:0/16:0/16:0); enzyme: Cld1p (N1P9W4)
6. 2-MLCL(16:0/16:0/16:0/0:0) => CL(14:1(9Z)/14:1(9Z)/14:1(11Z)/18:1(11Z)); enzyme: Taz1p (N1NWI7)

Proteins
Probable 1-acyl-sn-glycerol-3-phosphate acyltransferase (SLC1, YDL052C, P33333); Glycerol-3-phosphate O-acyltransferase 1 (GPT1, YBL011W, P32784); Glycerol-3-phosphate O-acyltransferase 2 (GPT2, YKR067W, P36148); Lysophospholipid acyltransferase (ALE1, YOR175C, Q08548); CDP-diacylglycerol--glycerol-3-phosphate 3-phosphatidyltransferase (PGS1, YCL004W, P25578); Phosphatidate cytidylyltransferase (CDS1, YBR029C, P38221); Cardiolipin synthase (CRD1, YDL142C, Q07560); Lipase 5 (TGL5, YOR081C, Q12043); Lipase 4 (TGL4, YKR089C, P36165); Phosphatidylglycerophosphatase GEP4, mitochondrial (GEP4, YHR100C, P38812); Taz1p (N1NWI7); Cld1p (N1P9W4); Mitochondrial distribution and morphology protein 35 (MDM35, YKL053C-A, O60200); Mitochondrial distribution and morphology protein 10 (MDM10, YAL010C, P18409); Maintenance of mitochondrial morphology protein 1 (MMM1, YLL006W, P41800); Mitochondrial distribution and morphology protein 34 (MDM34, YGL219C, P53083); Phosphatidate cytidylyltransferase, mitochondrial (TAM41, YGR046W, P53230); Protein UPS1, mitochondrial (UPS1, YLR193C, Q05776); Lysophosphatidic acid:oleoyl-CoA acyltransferase 1 (LOA1, YPR139C, Q06508); Mitochondrial distribution and morphology protein 12 (MDM12, YOL009C, Q92328)

Metabolites
Coenzyme A; Glycerol 3-phosphate; Pyrophosphate; LPA(16:0/0:0); Cytidine triphosphate; Palmityl-CoA; Dihydroxyacetone phosphate; Cytidine monophosphate; NADPH; NADP; hexadec-2-enoyl-CoA; palmitoyl-CoA; hydron; water; phosphate; PA(16:0/16:1(9Z)); CL(14:1(9Z)/14:1(9Z)/14:1(11Z)/18:1(11Z)); 1-MLCL(0:0/16:0/16:0/16:0); 2-MLCL(16:0/16:0/16:0/0:0); CDP-DG(14:1(11Z)/18:1(11Z)); CDP-DG(14:1(9Z)/14:1(9Z)); PA(14:1(9Z)/14:1(9Z)); PGP(16:0/16:0); PG(16:0/16:0); Glycerone phosphate